# Cardiolipin Biosynthesis CL(14:1(9Z)/15:0/18:1(11Z)/18:3(9Z,12Z,15Z)) (SMP0097166, PW098189)

Organism: Drosophila melanogaster
Category: Metabolic

## Summary
Cardiolipin (CL) is an important component of the inner mitochondrial membrane where it constitutes about 20% of the total lipid composition. It is essential for the optimal function of numerous enzymes that are involved in mitochondrial energy metabolism (Wikipedia). Cardiolipin biosynthesis occurs mainly in the mitochondria, but there also exists an alternative synthesis route for CDP-diacylglycerol that takes place in the endoplasmic reticulum. This second route may supplement this pathway. All membrane-localized enzymes are coloured dark green in the image. First, dihydroxyacetone phosphate (or glycerone phosphate) from glycolysis is used by the cytosolic enzyme glycerol-3-phosphate dehydrogenase [NAD(+)] to synthesize sn-glycerol 3-phosphate. Second, the mitochondrial outer membrane enzyme glycerol-3-phosphate acyltransferase esterifies an acyl-group to the sn-1 position of sn-glycerol 3-phosphate to form 1-acyl-sn-glycerol 3-phosphate (lysophosphatidic acid or LPA). Third, the enzyme 1-acyl-sn-glycerol-3-phosphate acyltransferase converts LPA into phosphatidic acid (PA or 1,2-diacyl-sn-glycerol 3-phosphate) by esterifying an acyl-group to the sn-2 position of the glycerol backbone. PA is then transferred to the inner mitochondrial membrane to continue cardiolipin synthesis. Fourth, magnesium-dependent phosphatidate cytidylyltransferase catalyzes the conversion of PA into CDP-diacylglycerol. Fifth, CDP-diacylglycerol--glycerol-3-phosphate 3-phosphatidyltransferase synthesizes phosphatidylglycerophosphate (PGP). Sixth, phosphatidylglycerophosphatase and protein-tyrosine phosphatase dephosphorylates PGP to form phosphatidylglycerol (PG). Last, cardiolipin synthase catalyzes the synthesis of cardiolipin by transferring a phosphatidyl group from a second CDP-diacylglycerol to PG. It requires a divalent metal cation cofactor.

## Steps
1. NADH + Dihydroxyacetone phosphate + Hydrogen Ion => NAD + Glycerol 3-phosphate; enzyme: Glycerol-3-phosphate dehydrogenase [NAD(+)], cytoplasmic (Gpdh)
2. Myristoleoyl-CoA + Glycerol 3-phosphate => Coenzyme A + LPA(14:1(9Z)/0:0); enzyme: BcDNA.GH07066 (mino)
3. Pentadecanoyl-CoA + LPA(14:1(9Z)/0:0) => Coenzyme A + PA(14:1(9Z)/15:0); enzyme: 1-acyl-sn-glycerol-3-phosphate acyltransferase (Agpat1)
4. Transport: PA(14:1(9Z)/15:0) [Mitochondrial Outer Membrane] => PA(14:1(9Z)/15:0) [Mitochondrial Inner Membrane]
5. Cytidine triphosphate + PA(14:1(9Z)/15:0) => CDP-DG(14:1(9Z)/15:0) + Pyrophosphate; enzyme: Phosphatidate cytidylyltransferase (CdsA-RA); EC 2.7.7.41
6. CDP-DG(14:1(9Z)/15:0) + Glycerol 3-phosphate => Cytidine monophosphate + PGP(14:1(9Z)/15:0); enzyme: CDP-diacylglycerol--glycerol-3-phosphate 3-phosphatidyltransferase (PL D); EC 2.7.8.5
7. Water + PGP(14:1(9Z)/15:0) => PG(14:1(9Z)/15:0) + Phosphate; enzyme: Phosphatidylglycerophosphatase and protein-tyrosine phosphatase 1 (PTPMT1)
8. PG(14:1(9Z)/15:0) + CDP-DG(18:1(11Z)/18:3(9Z,12Z,15Z)) => Cytidine monophosphate + CL(14:1(9Z)/15:0/18:1(11Z)/18:3(9Z,12Z,15Z)); enzyme: Probable cardiolipin synthase (CMP-forming) (CLS)

## Linked pathways
Glycolysis via Dihydroxyacetone phosphate

## Proteins
Phosphatidate cytidylyltransferase (CdsA-RA, B6IDT4); BcDNA.GH07066 (mino, Q9Y137); 1-acyl-sn-glycerol-3-phosphate acyltransferase (Agpat1, Q9VYJ4); Glycerol-3-phosphate dehydrogenase [NAD(+)], cytoplasmic (Gpdh, Q9VML0); CDP-diacylglycerol--glycerol-3-phosphate 3-phosphatidyltransferase (PL D, Q9VE36); Phosphatidylglycerophosphatase and protein-tyrosine phosphatase 1 (PTPMT1, Q9VCI6); Probable cardiolipin synthase (CMP-forming) (CLS, Q9VBN4)

## Metabolites
CDP-DG(14:1(9Z)/15:0); CDP-DG(18:1(11Z)/18:3(9Z,12Z,15Z)); CL(14:1(9Z)/15:0/18:1(11Z)/18:3(9Z,12Z,15Z)); Coenzyme A; Cytidine monophosphate; Cytidine triphosphate; Dihydroxyacetone phosphate; Glycerol 3-phosphate; Hydrogen Ion; LPA(14:1(9Z)/0:0); Myristoleoyl-CoA; NAD; NADH; PA(14:1(9Z)/15:0); PG(14:1(9Z)/15:0); PGP(14:1(9Z)/15:0); Pentadecanoyl-CoA; Phosphate; Pyrophosphate; Water